Lactobacillus rhamnosus strain Lrh28 (Tjmoutinho/Lactobacillus): Retinol metabolism
Organism: Lacticaseibacillus rhamnosus
4 reactions and 3 genes.
The model file names no subsystems; reactions are grouped by the subsystem or pathway that their identifiers have in BiGG, VMH, KEGG or MetaCyc, so a group may be only a fragment of its pathway.

1. Palmitoyl-CoA:retinol O-acyltransferase (rxn01701_c), EC 2.3.1.76
   Palmitoyl-CoA + Retinol <=> CoA + Retinol palmitate  (cytosol)
   Genes: 47715_._158_._peg_._477

2. Acyl-CoA:retinol O-acyltransferase (rxn06160_c), EC 2.3.1.76
   Retinol + Acyl-CoA <=> CoA + H+ + Retinyl ester  (cytosol)
   Genes: 47715_._158_._peg_._477

3. Retinol:NAD+ oxidoreductase (rxn01530_c), EC 1.1.1.1, 1.1.1.105
   NAD + Retinol <=> NADH + H+ + Retinal  (cytosol)
   Genes: 47715_._158_._peg_._2145 or 47715_._158_._peg_._55

4. Palmitoyl-CoA:retinol O-acyltransferase (rxn11892_c), EC 2.3.1.76
   Palmitoyl-CoA + 11-cis-Retinol <=> CoA + 11-cis-Retinyl palmitate  (cytosol)
   Genes: 47715_._158_._peg_._477